# Sulfur relay system - Spiroplasma sp. TU-14
KEGG pathway spit04122
Organism: Spiroplasma sp. TU-14 (Prokaryotes > Bacteria > Mycoplasmatota > Spiroplasma)
Genes are placed on KEGG's reference pathway by orthology. The organism may not use every step.
Class: Genetic Information Processing > Folding, sorting and degradation

Ubiquitin and ubiquitin-like proteins (Ubls) are signalling messengers that control many cellular functions, such as cell proliferation, apoptosis, and DNA repair. It is suggested that Ub-protein modification evolved from prokaryotic sulfurtransfer systems. Molybdenum cofactor (Moco) and thiamin are sulfur-containing cofactors whose biosynthesis includes a key sulfur transfer step that uses unique sulfur carrier proteins, MoaD and ThiS. Ubiquitin, MoaD, and ThiS are all structurally related proteins whose C-termini are activated through adenylation by homologous E1-like enzymes. s2T biosynthesis may share similar chemistry with Moco and thiamin synthesis. In Saccharomyces cerevisiae, Urm1 and Uba4 function as part of a ubl protein conjugation system, though they have sequence homology to bacterial sulfur-transfer enzymes and the ability to function in sulfur transfer.

[Genes]
* mnmA (STU14_v1c04390): tRNA-specific 2-thiouridylase MnmA [K00566; EC 2.8.1.13]
* thiI (STU14_v1c08410): thiamine biosynthesis protein ThiI [K03151; EC 2.8.1.4]
